One subsystem of EMBL GEMs Prevotella oris DSM 18711 JCM 12252, a genome-scale metabolic model of Prevotella oris DSM 18711 JCM 12252: 3 reactions and 2 genes.
The model file names no subsystems; reactions are grouped by the subsystem or pathway that their identifiers have in BiGG, VMH, KEGG or MetaCyc, so a group may be only a fragment of its pathway.

1. NADH dehydrogenase (ubiquinone-8 )
   H+ + NADH + Ubiquinone-8 -> NAD+ + Ubiquinol-8  (cytosol)
   Genes: EL210_RS08845

2. Nitrate reductase (Menaquinol-8) (periplasm)
   2 H+ [cytosol] + Menaquinol 8 [cytosol] + Nitrate [cytosol] -> H2O [cytosol] + Menaquinone 8 [cytosol] + Nitrite [cytosol] + 2 H+ [periplasm]

3. Thioredoxin reductase (NADPH), EC 1.8.1.9
   H+ + NADPH + Oxidized thioredoxin -> NADP+ + Reduced thioredoxin  (cytosol)
   Genes: trxB

Genes: EL210_RS08845, trxB

Subsystem: Oxidative Phosphorylation